Porphyrin and chlorophyll metabolism in Saccharomyces cerevisiae S288C
Subsystem of The Consensus Genome-Scale Metabolic Model of Yeast (hongzhonglu/digital_cell_course), a genome-scale metabolic model of Saccharomyces cerevisiae S288C. It holds 12 reactions and 15 genes.

1. 5-aminolevulinate synthase (r_0081), EC 2.3.1.37
   H+ + L-glycine + succinyl-CoA => 5-aminolevulinate + CO2 + CoA  (mitochondrion)
   Genes: HEM1 [YDR232W]
   KEGG R00830; MetaNetX MNXR95695

2. porphobilinogen synthase (r_0935), EC 4.2.1.24
   2 5-aminolevulinate => H+ + 2 H2O + porphobilinogen  (cytoplasm)
   Genes: HEM2 [YGL040C]
   KEGG R00036; MetaNetX MNXR103095

3. hydroxymethylbilane synthase (r_0557), EC 2.5.1.61
   H2O + 4 porphobilinogen => 4 ammonium + preuroporphyrinogen  (cytoplasm)
   Genes: HEM3 [YDL205C]
   KEGG R00084; MetaNetX MNXR100658

4. uroporphyrinogen-III synthase (r_1083), EC 4.2.1.75
   preuroporphyrinogen => H2O + uroporphyrinogen III  (cytoplasm)
   Genes: HEM4 [YOR278W]
   KEGG R03165; MetaNetX MNXR105139

5. uroporphyrinogen decarboxylase (uroporphyrinogen III) (r_1081), EC 4.1.1.37
   4 H+ + uroporphyrinogen III => 4 CO2 + coproporphyrinogen III  (cytoplasm)
   Genes: HEM12 [YDR047W]
   KEGG R03197; MetaNetX MNXR105140

6. coproporphyrinogen oxidase (O2 required) (r_0304), EC 1.3.3.3
   coproporphyrinogen III + 2 H+ + oxygen => 2 CO2 + 2 H2O + protoporphyrinogen  (cytoplasm)
   Genes: HEM13 [YDR044W]
   KEGG R03220; MetaNetX MNXR96880

7. protoporphyrinogen oxidase (r_0942), EC 1.3.3.4
   3 oxygen + 2 protoporphyrinogen => 6 H2O + 2 protoporphyrin  (mitochondrion)
   Genes: HEM14 [YER014W]
   KEGG R03222; MetaNetX MNXR103132

8. ferrochelatase (r_0436), EC 4.99.1.1
   iron(2+) + protoporphyrin => ferroheme b + 2 H+  (mitochondrion)
   Genes: HEM15 [YOR176W]
   KEGG R00310; MetaNetX MNXR99471

9. Heme O synthase (r_0531), EC 2.5.1.-
   farnesyl diphosphate + ferroheme b + H2O => diphosphate + heme o  (mitochondrion)
   Genes: COX10 [YPL172C]
   Evidence: PMID 11788607
   KEGG R07411; MetaNetX MNXR100596

10. heme O monooxygenase (r_0530), EC 1.18.1.6
   heme o + NADH + oxygen => H2O + heme a + NAD  (mitochondrion)
   Genes: COX15 [YER141W] or (ARH1 [YDR376W] and YAH1 [YPL252C])
   Evidence: PMID 11788607
   MetaNetX MNXR100595

11. Cytochrome c apocytochrome-c-lyase (r_4152), EC 4.4.1.17, 4.4.1.-
   Cytochrome c <=> ferroheme b + Apocytochrome c  (mitochondrion)
   Genes: CYC3 [YAL039C] or CYT2 [YKL087C]
   KEGG R02480; MetaNetX MNXR138510
   Note: added after new annotation (PR #142) | MetaNetX ID curated (PR #220)

12. Fe(II):oxygen oxidoreductase; Fe2+:oxygen oxidoreductase (r_4217), EC 1.16.3.1
   4 H+ + 4 iron(2+) + oxygen <=> 2 H2O + 4 iron(3+)  (mitochondrion)
   Genes: YFH1 [YDL120W]
   KEGG R00078; MetaNetX MNXR99561
   Note: added after new annotation (PR #142)